Rap1 signaling pathway - Canis lupus dingo (dingo)
KEGG pathway clud04015
Organism: Canis lupus dingo (dingo) (Eukaryotes > Animals > Mammals > Carnivora)
Derived from the reference map by orthology, which does not show that the pathway is active here.
Class: Environmental Information Processing > Signal transduction

## Interactions and regulation (reference wiring, genes placed by orthology)
* Key: -> activation, -| inhibition, => induced expression, =| repressed expression, --- binding, -+- dissociation, ..> indirect effect, -/- lost interaction, ... state change.
* DRD2/CNR1 -> GNAI3 group (GNAI3, GNAI1, GNAI2, GNAO1)
* Calcium cation --- CALM3 group (CALM3, CALML6, CALM1, CALML5, CALM2, CALML4, 112655674 [CALM], 112658063 [CALM], 112659017 [CALM])
* CALM3 group -> ADCY1 group (ADCY1, ADCY2, ADCY3, ADCY4, ADCY5, ADCY6, ADCY7, ADCY8, ADCY9, 112670489 [ADCY1])
* ADCY1 group -> 3',5'-Cyclic AMP
* 3',5'-Cyclic AMP -> RAPGEF3/RAPGEF4
* RAPGEF3/RAPGEF4 -> RAP1A/RAP1B
* MRAS -| RAPGEF5
* RAPGEF5 -> RAP1A/RAP1B
* GDP --- RAP1A/RAP1B
* DOCK4 -> RAP1A/RAP1B
* RAP1GAP -> RAP1A/RAP1B
* RAP1A/RAP1B -> APBB1IP; ARAP3; the complex of SRC + FARP2; the complex of VAV3/VAV1/VAV2 + TIAM1; AFDN; KRIT1; RGS14; RASSF5; PRKD2/PRKD1/PRKD3; BRAF; MAP2K3/MAP2K6; PIK3CD group (PIK3CD, PIK3CB, PIK3CA, PIK3R3, PIK3R1, PIK3R2); PLCE1
* RAP1A/RAP1B -| ID1; RALGDS/118355030 [RALGDS]
* RALGDS/118355030 [RALGDS] -> RALA/RALB; RAC1/RAC2/RAC3
* ID1 -| THBS1
* ARAP3 -> RHOA/112651615 [RHOA]
* RHOA/112651615 [RHOA] -> ACTB/ACTG1/112653534 [ACTB_G1]
* APBB1IP -> TLN1/TLN2; PFN1 group (PFN1, PFN3, PFN2, PFN4, 112652556 [PFN]); VASP group (VASP, ENAH, EVL, 112653666 [VASP])
* TLN1/TLN2 -> ITGA2B/ITGB3
* VASP group -> ACTB/ACTG1/112653534 [ACTB_G1]
* PFN1 group -> ACTB/ACTG1/112653534 [ACTB_G1]
* the complex of SRC + FARP2 -> CDC42 group (CDC42, 112660852 [CDC42], 112672066 [CDC42], 112675684 [CDC42])
* CDC42 group -> ACTB/ACTG1/112653534 [ACTB_G1]; the complex of PRKCZ/PRKCI + PARD6G/PARD6A/PARD6B + PARD3
* RASSF5 -> ITGAL group (ITGAL, ITGAM, ITGB2, ITGB1)
* RGS14 -> ITGAL group
* KRIT1 -> CTNNB1
* CTNNB1 -> CDH1/112646860 [CDH1]
* AFDN -> CTNND1
* AFDN -| SIPA1
* SIPA1 -> RAP1A/RAP1B
* CTNND1 -> CDH1/112646860 [CDH1]
* the complex of VAV3/VAV1/VAV2 + TIAM1 -> RAC1/RAC2/RAC3
* RAC1/RAC2/RAC3 -> the complex of PRKCZ/PRKCI + PARD6G/PARD6A/PARD6B + PARD3
* PIK3CD group -> AKT2/AKT3/AKT1
* MAP2K3/MAP2K6 -> MAPK14 group (MAPK14, MAPK13, MAPK11, MAPK12)
* BRAF -> MAP2K1/MAP2K2
* MAP2K1/MAP2K2 -> MAPK3/MAPK1/112669083 [ERK] (phosphorylation)
* PRKD2/PRKD1/PRKD3 -> ITGAL group
* F2R group (F2R, F2RL3, P2RY1, LPAR1, LPAR2, LPAR3, LPAR4, LPAR5, ADORA2A, ADORA2B) -> GNAS/112674186 [GNAS]; 112644686 [GNAQ]
* 112644686 [GNAQ] -> PLCB3 group (PLCB3, PLCB4, PLCB1, PLCB2)
* PLCB3 group -> Diacylglycerol; Calcium cation
* Calcium cation -> RASGRP2
* RASGRP2 -> RAP1A/RAP1B
* Diacylglycerol -> RASGRP3
* RASGRP3 -> RAP1A/RAP1B
* GNAS/112674186 [GNAS] -> ADCY1 group
* SIPA1L1 -> RAP1A/RAP1B
* SIPA1L2 -> RAP1A/RAP1B
* EGF group (EGF, FGF1, FGF2, FGF5, FGF10, FGF18, FGF3, FGF4, FGF22, FGF6, FGF9, FGF17, FGF16, FGF8, FGF20, FGF7, FGF19, FGF21, FGF23, NGF, INS, IGF1, PDGFA, PDGFB, PDGFC, PDGFD, CSF1, KITLG, VEGFA, VEGFB, PGF, VEGFC, VEGFD, HGF, ANGPT1, ANGPT2, ANGPT4, EFNA1, EFNA3, EFNA4, EFNA5, EFNA2) -> FGFR1 group (FGFR1, FGFR2, FGFR3, FGFR4, NGFR, INSR, IGF1R, PDGFRA, PDGFRB, CSF1R, KIT, FLT1, FLT4, KDR, MET, TEK, EPHA2, 112661500 [EGFR])
* FGFR1 group -> PLCB3 group; CRKL/CRK
* CRKL/CRK -> RAPGEF1
* RAPGEF1 -> RAP1A/RAP1B
* CDH1/112646860 [CDH1] -> RAPGEF1
* BCAR1 -> CRKL/CRK
* CTNNB1 -> MAGI1/MAGI2/MAGI3
* MAGI1/MAGI2/MAGI3 -> RAPGEF2/RAPGEF6
* RAPGEF2/RAPGEF6 -> RAP1A/RAP1B
* LAT -> the complex of LCP2 + FYB1 + SKAP1
* PLCG1 -> Diacylglycerol; Calcium cation
* Diacylglycerol -> PRKCA/PRKCB/PRKCG
* PRKCA/PRKCB/PRKCG -> PRKD2/PRKD1/PRKD3
* PRKD2/PRKD1/PRKD3 -> RAP1A/RAP1B
* the complex of LCP2 + SKAP1 -> RAP1A/RAP1B
* GTP --- RAP1A/RAP1B
* HRAS group (HRAS, KRAS, NRAS, RRAS) -> BRAF; RAF1; PLCE1
* HRAS group --- GTP
* RAF1 -> MAP2K1/MAP2K2

## Genes
* PIK3CD (112646871): phosphatidylinositol 4,5-bisphosphate 3-kinase catalytic subunit delta isoform isoform X5 [K00922; EC 2.7.1.153]
* PIK3CB (112661215): phosphatidylinositol 4,5-bisphosphate 3-kinase catalytic subunit beta isoform [K00922; EC 2.7.1.153]
* PIK3CA (112662621): phosphatidylinositol 4,5-bisphosphate 3-kinase catalytic subunit alpha isoform [K00922; EC 2.7.1.153]
* PLCG1 (112673956): 1-phosphatidylinositol 4,5-bisphosphate phosphodiesterase gamma-1 isoform X3 [K01116; EC 3.1.4.11]
* CTNNB1 (112668716): catenin beta-1 isoform X1 [K02105]
* CALM3 (112645263): calmodulin-3 isoform X1 [K02183]
* CALML6 (112646988): calmodulin-like protein 6 isoform X1 [K02183]
* 112655674: calmodulin-1-like [K02183]
* CALM1 (112656898): calmodulin-1 [K02183]
* 112658063: calmodulin-1-like [K02183]
* 112659017: calmodulin-like protein 3 [K02183]
* CALML5 (112659069): calmodulin-like protein 5 [K02183]
* CALM2 (112671784): calmodulin-2 isoform X3 [K02183]
* CALML4 (112675698): calmodulin-like protein 4 isoform X1 [K02183]
* NGF (112664154): beta-nerve growth factor isoform X2 [K02582]
* NGFR (112655628): tumor necrosis factor receptor superfamily member 16 [K02583]
* PIK3R3 (112642563): phosphatidylinositol 3-kinase regulatory subunit gamma isoform X1 [K02649]
* PIK3R1 (112660199): phosphatidylinositol 3-kinase regulatory subunit alpha isoform X1 [K02649]
* PIK3R2 (112666735): phosphatidylinositol 3-kinase regulatory subunit beta [K02649]
* PRKCA (112652873): protein kinase C alpha type isoform X1 [K02677; EC 2.7.11.13]
* HRAS (112663536): GTPase HRas isoform X1 [K02833]
* F2R (112653184): proteinase-activated receptor 1 isoform X1 [K03914]
* DRD2 (112671319): D(2) dopamine receptor isoform X1 [K04145]
* F2RL3 (112666695): coagulation factor II (thrombin) receptor-like 3 [K04236]
* PARD3 (112679010): partitioning defective protein 3 [K04237]
* ADORA2A (112676913): adenosine receptor A2a [K04266]
* ADORA2B (112647295): adenosine receptor A2b [K04267]
* P2RY1 (112652538): P2Y purinoceptor 1 [K04270]
* LPAR4 (112671892): lysophosphatidic acid receptor 4 [K04275]
* CNR1 (112658397): cannabinoid receptor 1 [K04277]
* LPAR1 (112650565): lysophosphatidic acid receptor 1 isoform X1 [K04289]
* LPAR2 (112666792): lysophosphatidic acid receptor 2 isoform X1 [K04291]
* LPAR3 (112640969): lysophosphatidic acid receptor 3 isoform X1 [K04294]
* RAPGEF4 (112668098): Rap guanine nucleotide exchange factor 4 [K04351]
* RAP1A (112663891): ras-related protein Rap-1A [K04353]
* EGF (112671646): pro-epidermal growth factor isoform X1 [K04357]
* FGF5 (112646589): fibroblast growth factor 5 isoform X1 [K04358]
* FGF10 (112651446): fibroblast growth factor 10 [K04358]
* FGF18 (112651532): fibroblast growth factor 18 isoform X1 [K04358]
* FGF3 (112663090): fibroblast growth factor 3 [K04358]
* FGF4 (112663188): fibroblast growth factor 4 [K04358]
* FGF22 (112666152): fibroblast growth factor 22 isoform X1 [K04358]
* FGF6 (112669052): fibroblast growth factor 6 [K04358]
* FGF9 (112669538): fibroblast growth factor 9 [K04358]
* FGF17 (112669777): fibroblast growth factor 17 isoform X1 [K04358]
* FGF16 (112671881): fibroblast growth factor 16 [K04358]
* FGF8 (112672591): fibroblast growth factor 8 [K04358]
* FGF20 (112675596): fibroblast growth factor 20 [K04358]
* FGF7 (112675956): fibroblast growth factor 7 [K04358]
* PDGFA (112640154): platelet-derived growth factor subunit A isoform X4 [K04359]
* 112661500: epidermal growth factor receptor isoform X1 [K04361; EC 2.7.10.1]
* FGFR1 (112649669): fibroblast growth factor receptor 1 isoform X1 [K04362; EC 2.7.10.1]
* PDGFRA (112652233): platelet-derived growth factor receptor alpha isoform X1 [K04363; EC 2.7.10.1]
* BRAF (112650991): serine/threonine-protein kinase B-raf isoform X5 [K04365; EC 2.7.11.1]
* RAF1 (112661394): RAF proto-oncogene serine/threonine-protein kinase isoform X1 [K04366; EC 2.7.11.1]
* MAP2K1 (112675721): dual specificity mitogen-activated protein kinase kinase 1 [K04368; EC 2.7.12.2]
* MAP2K2 (112666294): dual specificity mitogen-activated protein kinase kinase 2 isoform X1 [K04369; EC 2.7.12.2]
* MAPK3 (112640050): mitogen-activated protein kinase 3 isoform X1 [K04371; EC 2.7.11.24]
* 112669083: mitogen-activated protein kinase 3-like [K04371; EC 2.7.11.24]
* MAPK1 (112677029): mitogen-activated protein kinase 1 [K04371; EC 2.7.11.24]
* RAC1 (112646333): ras-related C3 botulinum toxin substrate 1 isoform X2 [K04392]
* CDC42 (112659940): cell division control protein 42 homolog isoform X1 [K04393]
* 112660852: cell division control protein 42 homolog [K04393]
* 112672066: cell division control protein 42 homolog [K04393]
* 112675684: cell division control protein 42 homolog [K04393]
* MAP2K3 (112647216): dual specificity mitogen-activated protein kinase kinase 3 [K04432; EC 2.7.12.2]
* MAP2K6 (112652877): dual specificity mitogen-activated protein kinase kinase 6 isoform X1 [K04433; EC 2.7.12.2]
* CRKL (112677012): crk-like protein isoform X1 [K04438]
* CRK (112677583): adapter molecule crk isoform X1 [K04438]
* MAPK14 (112641479): mitogen-activated protein kinase 14 isoform X1 [K04441; EC 2.7.11.24]
* MAPK13 (112641481): mitogen-activated protein kinase 13 [K04441; EC 2.7.11.24]
* MAPK11 (112665560): mitogen-activated protein kinase 11 isoform X3 [K04441; EC 2.7.11.24]
* MAPK12 (112665622): mitogen-activated protein kinase 12 isoform X2 [K04441; EC 2.7.11.24]
* AKT2 (112645463): RAC-beta serine/threonine-protein kinase isoform X1 [K04456; EC 2.7.11.1]
* AKT3 (112648737): RAC-gamma serine/threonine-protein kinase isoform X1 [K04456; EC 2.7.11.1]
* AKT1 (112658031): RAC-alpha serine/threonine-protein kinase [K04456; EC 2.7.11.1]
* 112651615: LOW QUALITY PROTEIN: transforming protein RhoA-like [K04513]
* RHOA (112665784): transforming protein RhoA isoform X2 [K04513]
* INS (112663225): insulin [K04526]
* INSR (112666443): insulin receptor isoform X1 [K04527; EC 2.7.10.1]
* GNAO1 (112660150): guanine nucleotide-binding protein G(o) subunit alpha [K04534]
* GNAI3 (112640707): guanine nucleotide-binding protein G(i) subunit alpha-3 isoform X1 [K04630]
* GNAI1 (112661326): guanine nucleotide-binding protein G(i) subunit alpha-1 [K04630]
* GNAI2 (112665815): guanine nucleotide-binding protein G(i) subunit alpha-2 [K04630]
* GNAS (112674185): guanine nucleotide-binding protein G(s) subunit alpha isoforms XLas isoform X1 [K04632]
* 112674186: neuroendocrine secretory protein 55 [K04632]
* 112644686: guanine nucleotide-binding protein G(q) subunit alpha isoform X2 [K04634]
* ID1 (112673764): DNA-binding protein inhibitor ID-1 [K04680]
* IGF1R (112653816): insulin-like growth factor 1 receptor isoform X1 [K05087; EC 2.7.10.1]
* PDGFRB (112651939): platelet-derived growth factor receptor beta isoform X1 [K05089; EC 2.7.10.1]
* CSF1R (112651311): macrophage colony-stimulating factor 1 receptor [K05090; EC 2.7.10.1]
* KIT (112652143): mast/stem cell growth factor receptor Kit isoform X1 [K05091; EC 2.7.10.1]
* FGFR2 (112672433): fibroblast growth factor receptor 2 isoform X1 [K05093; EC 2.7.10.1]
* FGFR3 (112653432): fibroblast growth factor receptor 3 isoform X2 [K05094; EC 2.7.10.1]
* FGFR4 (112651476): fibroblast growth factor receptor 4 isoform X1 [K05095; EC 2.7.10.1]
* FLT1 (112669481): vascular endothelial growth factor receptor 1 isoform X1 [K05096; EC 2.7.10.1]
* FLT4 (112659573): vascular endothelial growth factor receptor 3 isoform X1 [K05097; EC 2.7.10.1]
* KDR (112652118): LOW QUALITY PROTEIN: vascular endothelial growth factor receptor 2 [K05098; EC 2.7.10.1]
* MET (112670796): hepatocyte growth factor receptor isoform X3 [K05099; EC 2.7.10.1]
* EPHA2 (112660092): LOW QUALITY PROTEIN: ephrin type-A receptor 2 [K05103; EC 2.7.10.1]
* TEK (112650526): angiopoietin-1 receptor isoform X3 [K05121; EC 2.7.10.1]
* GRIN1 (112677485): glutamate receptor ionotropic, NMDA 1 isoform X1 [K05208]
* GRIN2A (112640386): glutamate receptor ionotropic, NMDA 2A [K05209]
* GRIN2B (112665422): glutamate receptor ionotropic, NMDA 2B isoform X1 [K05210]
* VEGFA (112641644): vascular endothelial growth factor A [K05448]
* VEGFC (112651106): vascular endothelial growth factor C [K05449]
* VEGFD (112653161): vascular endothelial growth factor D isoform X1 [K05449]
* PDGFC (112654298): platelet-derived growth factor C isoform X1 [K05450]
* PDGFD (112671430): platelet-derived growth factor D isoform X1 [K05450]
* CSF1 (112640696): macrophage colony-stimulating factor 1 isoform X1 [K05453]
* IGF1 (112654388): insulin-like growth factor I isoform X2 [K05459]
* HGF (112661349): hepatocyte growth factor isoform X1 [K05460]
* KITLG (112654459): kit ligand isoform X3 [K05461]
* EFNA1 (112648941): ephrin-A1 isoform X1 [K05462]
* EFNA3 (112648944): ephrin-A3 isoform X1 [K05462]
* EFNA4 (112648951): ephrin-A4 isoform X1 [K05462]
* EFNA5 (112654163): ephrin-A5 isoform X2 [K05462]
* EFNA2 (112666182): ephrin-A2 [K05462]
* ANGPT1 (112662054): angiopoietin-1 isoform X5 [K05465]
* ANGPT2 (112659164): angiopoietin-2 [K05466]
* ANGPT4 (112673729): angiopoietin-4 isoform X1 [K05467]
* MAGI2 (112661274): membrane-associated guanylate kinase, WW and PDZ domain-containing protein 2 [K05629]
* MAGI1 (112666031): membrane-associated guanylate kinase, WW and PDZ domain-containing protein 1 isoform X1 [K05631]
* CDH1 (112646539): cadherin-1 [K05689]
* 112646860: cadherin-1-like [K05689]
* CTNND1 (112663382): catenin (cadherin-associated protein), delta 1 [K05690]
* ACTB (112646354): actin, cytoplasmic 1 isoform X1 [K05692]
* 112653534: actin, cytoplasmic 2-like [K05692]
* ACTG1 (112672928): actin, cytoplasmic 2 [K05692]
* AFDN (112644441): afadin [K05702]
* SRC (112673919): proto-oncogene tyrosine-protein kinase Src isoform X1 [K05704; EC 2.7.10.2]
* ITGAL (112640092): integrin alpha-L isoform X1 [K05718]
* ITGB1 (112679018): integrin beta-1 isoform X2 [K05719]
* BCAR1 (112646654): breast cancer anti-estrogen resistance protein 1 isoform X1 [K05726]
* VAV3 (112640748): guanine nucleotide exchange factor VAV3 isoform X1 [K05730]
* VAV1 (112666384): proto-oncogene vav isoform X1 [K05730]
* VAV2 (112677396): guanine nucleotide exchange factor VAV2 isoform X8 [K05730]
* TIAM1 (112661908): LOW QUALITY PROTEIN: rho guanine nucleotide exchange factor TIAM1 [K05731]
* ENAH (112648827): enabled [K05746]
* PFN1 (112647537): profilin-1 [K05759]
* PFN3 (112651366): profilin-3 [K05759]
* 112652556: profilin-1-like [K05759]
* PFN2 (112652570): profilin-2 isoform X1 [K05759]
* PFN4 (112664711): profilin-4 [K05759]
* PLCB3 (112659377): 1-phosphatidylinositol 4,5-bisphosphate phosphodiesterase beta-3 isoform X1 [K05858; EC 3.1.4.11]
* PLCB4 (112673608): 1-phosphatidylinositol 4,5-bisphosphate phosphodiesterase beta-4 isoform X2 [K05858; EC 3.1.4.11]
* PLCB1 (112673609): 1-phosphatidylinositol 4,5-bisphosphate phosphodiesterase beta-1 isoform X1 [K05858; EC 3.1.4.11]
* PLCB2 (112676127): 1-phosphatidylinositol 4,5-bisphosphate phosphodiesterase beta-2 isoform X5 [K05858; EC 3.1.4.11]
* PLCE1 (112672092): 1-phosphatidylinositol 4,5-bisphosphate phosphodiesterase epsilon-1 isoform X3 [K05860; EC 3.1.4.11]
* PRKCI (112645948): protein kinase C iota type isoform X1 [K06069; EC 2.7.11.13]
* PRKD2 (112645257): serine/threonine-protein kinase D2 isoform X1 [K06070; EC 2.7.11.13]
* PRKD1 (112656851): serine/threonine-protein kinase D1 isoform X1 [K06070; EC 2.7.11.13]
* PRKD3 (112664520): serine/threonine-protein kinase D3 isoform X1 [K06070; EC 2.7.11.13]
* FARP2 (112670038): FERM, RhoGEF and pleckstrin domain protein 2 [K06082]
* PARD6G (112643912): partitioning defective 6 homolog gamma [K06093]
* PARD6A (112646499): partitioning defective 6 homolog alpha isoform X1 [K06093]
* PARD6B (112674116): partitioning defective 6 homolog beta [K06093]
* MAGI3 (112663917): membrane-associated guanylate kinase-related [K06112]
* TLN1 (112650160): talin-1 isoform X1 [K06271]
* TLN2 (112675814): talin-2 isoform X1 [K06271]
* VASP (112645295): vasodilator-stimulated phosphoprotein isoform X3 [K06274]
* 112653666: LOW QUALITY PROTEIN: vasodilator-stimulated phosphoprotein-like [K06274]
* RAPGEF1 (112677353): rap guanine nucleotide exchange factor 1 isoform X1 [K06277]
* ITGAM (112640141): integrin alpha-M isoform X1 [K06461]
* ITGB2 (112669226): integrin beta-2 isoform X1 [K06464]
* ITGA2B (112655470): integrin alpha-IIb isoform X1 [K06476]
* ITGB3 (112652894): integrin beta-3 isoform X1 [K06493]
* LCP2 (112651258): lymphocyte cytosolic protein 2 [K07361]
* LAT (112640021): linker for activation of T cells family member 1 [K07362]
* KRAS (112665533): GTPase KRas isoform X1 [K07827]
* NRAS (112664166): GTPase NRas [K07828]
* RRAS (112645140): ras-related protein R-Ras [K07829]
* MRAS (112660985): ras-related protein M-Ras isoform X1 [K07831]
* RALA (112661306): Ras-related protein Ral-A [K07834]
* RALB (112647858): Ras-related protein Ral-B [K07835]
* RAP1B (112677882): ras-related protein Rap-1b [K07836]
* RAC2 (112668452): ras-related C3 botulinum toxin substrate 2 isoform X1 [K07860]
* RAC3 (112672959): ras-related C3 botulinum toxin substrate 3 isoform X1 [K07861]
* SIPA1 (112659192): signal-induced proliferation-associated gene 1 [K08013]
* RAPGEF3 (112678240): Rap guanine nucleotide exchange factor 3 [K08014]
* RASSF5 (112643189): ras association domain-containing protein 5 isoform X1 [K08015]
* RAPGEF2 (112654608): rap guanine nucleotide exchange factor 2 isoform X1 [K08018]
* RAPGEF5 (112670560): Rap guanine nucleotide exchange factor 5 [K08019]
* RAPGEF6 (112650127): Rap guanine nucleotide exchange factor 6 [K08020]
* ADCY1 (112650921): adenylate cyclase type 1 isoform X1 [K08041; EC 4.6.1.1]
* 112670489: adenylate cyclase type 1 [K08041; EC 4.6.1.1]
* ADCY2 (112662652): adenylate cyclase type 2 [K08042; EC 4.6.1.1]
* ADCY3 (112664701): adenylate cyclase type 3 [K08043; EC 4.6.1.1]
* ADCY4 (112657036): adenylate cyclase type 4 isoform X5 [K08044; EC 4.6.1.1]
* ADCY5 (112677166): adenylate cyclase type 5 isoform X2 [K08045; EC 4.6.1.1]
* ADCY6 (112678267): adenylate cyclase type 6 isoform X2 [K08046; EC 4.6.1.1]
* ADCY7 (112660528): LOW QUALITY PROTEIN: adenylate cyclase type 7 [K08047; EC 4.6.1.1]
* ADCY8 (112662113): adenylate cyclase type 8 isoform X1 [K08048; EC 4.6.1.1]
* ADCY9 (112640443): adenylate cyclase type 9 isoform X1 [K08049; EC 4.6.1.1]
* LPAR5 (112675336): lysophosphatidic acid receptor 5 [K08390]
* RALGDS (112677375): ral guanine nucleotide dissociation stimulator isoform X4 [K08732]
* 118355030: ral guanine nucleotide dissociation stimulator-like [K08732]
* RASGRP2 (112659488): RAS guanyl-releasing protein 2 isoform X1 [K12361]
* RASGRP3 (112664548): ras guanyl-releasing protein 3 [K12362]
* ARAP3 (112658888): Arf-GAP with Rho-GAP domain, ANK repeat and PH domain-containing protein 3 [K12490]
* THBS1 (112676140): thrombospondin-1 [K16857]
* VEGFB (112659346): vascular endothelial growth factor B isoform X1 [K16858]
* PGF (112657742): placenta growth factor isoform X1 [K16859]
* PDGFB (112667672): platelet-derived growth factor subunit B isoform X1 [K17386]
* DOCK4 (112670748): dedicator of cytokinesis protein 4 [K17697]
* FYB1 (112652765): FYN binding protein [K17698]
* SKAP1 (112655029): src kinase associated phosphoprotein 1 [K17699]
* RAP1GAP (112659979): RAP1 GTPase activating protein 1 [K17700]
* SIPA1L1 (112657591): signal-induced proliferation-associated 1 like protein 1 [K17701]
* SIPA1L2 (112660923): signal-induced proliferation-associated 1 like protein 2 [K17702]
* SIPA1L3 (112645535): signal-induced proliferation-associated 1 like protein 3 [K17703]
* APBB1IP (112670290): amyloid beta A4 precursor protein-binding family B member 1-interacting protein [K17704]
* KRIT1 (112674943): Krev interaction trapped protein 1 [K17705]
* RGS14 (112651451): regulator of G-protein signaling 14 [K17706]
* FGF1 (112659082): fibroblast growth factor 1 isoform X2 [K18496]
* FGF2 (112642713): fibroblast growth factor 2 isoform X2 [K18497]
* PRKCZ (112646980): protein kinase C zeta type isoform X1 [K18952; EC 2.7.11.13]
* PRKCB (112640230): protein kinase C beta type isoform X1 [K19662; EC 2.7.11.13]
* PRKCG (112645036): protein kinase C gamma type [K19663; EC 2.7.11.13]
* FGF23 (112669051): fibroblast growth factor 23 [K22428]
* FGF21 (112645189): fibroblast growth factor 21 [K22429]
* FGF19 (112663089): fibroblast growth factor 19 [K22603]
* EVL (112657999): Ena/VASP-like protein [K23487]
